One subsystem of AGORA2 Staphylococcus aureus M0347, a genome-scale metabolic model of Staphylococcus aureus M0347, version 2.01: 19 reactions and 20 genes.

- 5 Methyltetrahydropteroyltri L glutamate + S-Adenosyl-L-homocysteine + proton ⇌ S-Adenosyl-L-methionine + Tetrahydropteroyltri L glutamate in the cytosol. Methyltransferase (EC 2.1.1.-), encoded by SYS_RS05835.
- S-Adenosyl-L-homocysteine + Water ⇌ Adenine + S-Ribosyl-L-homocysteine in the cytosol. S-adenosylhomocysteine nucleosidase reversible (EC 3.2.2.9), encoded by SYS_RS11790 and SYS_RS11790.
- S-Ribosyl-L-homocysteine → 4,5-dihydroxy-2,3-pentanedione + L-homocysteine in the cytosol. S-ribosylhomocysteine cleavage enzyme (EC 4.4.1.21), encoded by SYS_RS14500.
- L-homocysteine + L-serine → L-cystathionine + Water in the cytosol. Cystathionine Beta-Synthase (EC 4.2.1.22), encoded by 1157025.3.436_8.peg or 1157025.3.491_5.peg.
- L-cystathionine + Water → 2-Oxobutanoate + L-cysteine + Ammonium in the cytosol. Cystathionine G-Lyase (EC 4.4.1.1), encoded by SYS_RS06210.
- Water + O-Succinyl-L-homoserine ⇌ 2-Oxobutanoate + proton + Ammonium + Succinate in the cytosol. O-succinylhomoserine lyase (elimination), reversible (EC 4.2.99.9), encoded by SYS_RS05850.
- L-cysteine + O-Succinyl-L-homoserine ⇌ L-cystathionine + proton + Succinate in the cytosol. O-succinylhomoserine lyase reversible (EC 4.2.99.9), encoded by SYS_RS05850.
- L-cystathionine + Water → L-homocysteine + Ammonium + Pyruvate in the cytosol. cystathionine b-lyase (EC 4.4.1.8), encoded by SYS_RS05845.
- 5-Methyltetrahydrofolate + L-homocysteine → proton + L-methionine + 5,6,7,8-Tetrahydrofolate in the cytosol. Methionine Synthase (EC 2.1.1.13), no gene assigned.
- ATP + Water + L-methionine → S-Adenosyl-L-methionine + hydrogenphosphate + Diphosphate in the cytosol. Methionine Adenosyltransferase (EC 2.5.1.6), encoded by SYS_RS12700.
- L-Methionine Sulfoxide + Reduced thioredoxin ⇌ Water + L-methionine + Oxidized thioredoxin in the cytosol. L-methionine-S-oxide reductase, reversible (EC 1.8.4.13, 1.8.4.14), encoded by SYS_RS10945 or SYS_RS17080.
- O-Acetyl-L-serine + Reduced thioredoxin + thiosulfate(2-) ⇌ Acetate + L-cysteine + proton + Sulfite + Oxidized thioredoxin in the cytosol. cysteine synthase (Thiosulfate) (EC 2.5.1.47), encoded by SYS_RS04385 or SYS_RS06490.
- L-cysteine + Water → Hydrogen sulfide + Ammonium + Pyruvate in the cytosol. Cysteine Desulfhydrase (EC 4.4.1.1), encoded by SYS_RS06210 or SYS_RS05845.
- O-Acetyl-L-serine + Hydrogen sulfide → Acetate + L-cysteine + proton in the cytosol. cysteine synthase (EC 2.5.1.47), encoded by 1157025.3.436_8.peg or 1157025.3.491_5.peg.
- O-Acetyl-L-homoserine + L-cysteine → Acetate + L-cystathionine + proton in the cytosol. O-Acetyl-L-homoserine succinate-lyase (adding cysteine) (EC 2.5.1.48), encoded by 1157025.3.361.peg.
- 5 Methyltetrahydropteroyltri L glutamate + L-homocysteine → L-methionine + Tetrahydropteroyltri L glutamate in the cytosol. 5 methyltetrahydropteroyltriglutamate homocysteine S methyltransferase (EC 2.1.1.14), encoded by 1157025.3.358_18.peg.
- Acetyl-CoA + L-homoserine ⇌ O-Acetyl-L-homoserine + Coenzyme A in the cytosol. homoserine O-trans-acetylase (EC 2.3.1.31), encoded by 1157025.3.2651.peg.
- Acetyl-CoA + L-serine → O-Acetyl-L-serine + Coenzyme A in the cytosol. Serine acetyltransferase (EC 2.3.1.30), encoded by 1157025.3.1349_3.peg or 1157025.3.509_1.peg.
- L-serine → Ammonium + Pyruvate in the cytosol. L-Serine Ammonia-Lyase Ec:4.3.1.17, encoded by SYS_RS16435 and SYS_RS16430.

Subsystem: Methionine and cysteine metabolism